LPL_AU2 (Devlin-Moyer/macaw): Reactions with no subsystem (part 2 of 3)
Organism: Lactiplantibacillus plantarum WCFS1
494 reactions and 426 genes.

186. S-adenosylmethione:2-demethylmenaquinone methyltransferase
   2-Demethylmenaquinone 8 + S-Adenosyl-L-methionine → S-Adenosyl-L-homocysteine + H+ + Menaquinone 8  (cytosol)
   Genes: lp_3431

187. Glycerol-3-phosphate dehydrogenase (demethylmenaquinone-8), EC 1.1.99.5
   Glycerol 3-phosphate + 2-Demethylmenaquinone 8 → 2-Demethylmenaquinol 8 + Dihydroxyacetone phosphate  (cytosol)
   Genes: lp_0371

188. N-acetylmuramoyl-L-alanine amidase, EC 3.5.1.28
   N-Acetyl-D-muramoyl-L-alanine + H2O → N-Acetyl-D-muramoate + L-Alanine  (cytosol)
   Genes: (lp_1982) or (lp_2645) or (lp_3093) or (lp_1138)

189. Diacylglycerol kinase
   0.01 1 2 diacylglycerol C3436H6672O500 + ATP C10H12N5O13P3 → H+ + 0.01 1 2 diacyl sn glycerol 3 phosphate C3436H6572O800P100 + ADP C10H12N5O10P2  (cytosol)
   Genes: lp_1968

190. 1 acylglycerol 3 phosphate O acyltransferase
   0.1 Palmitoyl-CoA (n-C16:0CoA) + 0.01 1 Acyl sn glycerol 3 phsophate C1868H3636O700P100 + 0.07 Iso C170 CoA C38H64N7O17P3S1 + 0.01 Iso C140 CoA C35H58N7O17P3S1 + 0.2 Iso C150 CoA C36H60N7O17P3S1 + 0.34 Anteiso C150 CoA C36H60N7O17P3S1 + 0.03 Tetradecanoyl-CoA (n-C14:0CoA) + 0.17 Anteiso C170 CoA C38H64N7O17P3S1 + 0.05 Iso C160 CoA C37H62N7O17P3S1 + 0.03 Stearyl CoA n C180CoA C39H66N7O17P3S ⇌ Coenzyme A + 0.01 1 2 diacyl sn glycerol 3 phosphate C3436H6572O800P100  (cytosol)
   Genes: lp_2060

191. Phosphatidate cytidylyltransferase
   H+ + CTP C9H12N3O14P3 + 0.01 1 2 diacyl sn glycerol 3 phosphate C3436H6572O800P100 → Diphosphate + 0.01 CDPdiacylglycerol B subtilis C4336H7772N300O1500P200  (cytosol)
   Genes: lp_2050

192. CDPdiacylglycerolsn glycerol 3 phosphate 3 phosphatidyltransferase
   Glycerol 3-phosphate + 0.01 CDPdiacylglycerol B subtilis C4336H7772N300O1500P200 → CMP C9H12N3O8P + H+ + 0.01 Phosphatidylglycerophosphate B subtilis C3736H7172O1300P200  (cytosol)
   Genes: lp_2303

193. Aldehyde dehydrogenase  undecanal  NAD, EC 1.2.1.19
   H2O + Undecanal C11H22O + Nicotinamide adenine dinucleotide → 2 H+ + Undecanoate C11H21O2 + Nicotinamide adenine dinucleotide - reduced  (cytosol)
   Genes: (lp_0047) or (lp_3092)

194. L methionine S oxide transport via ABC system
   ATP C10H12N5O13P3 [cytosol] + H2O [cytosol] + L Methionine S oxide C5H11NO3S [extracellular] → ADP C10H12N5O10P2 [cytosol] + Phosphate [cytosol] + L Methionine S oxide C5H11NO3S [cytosol] + H+ [cytosol]
   Genes: lp_2351 and lp_2352 and lp_2350

195. L methionine S oxide reductase  trdrd, EC 1.8.4.13, 1.8.4.14
   L Methionine S oxide C5H11NO3S + Reduced thioredoxin → L-Methionine + Oxidized thioredoxin + H2O  (cytosol)
   Genes: (lp_1979) or (lp_1835)

196. L amino acid ligase  Gly Met
   ATP C10H12N5O13P3 + Glycine + L-Methionine → H+ + Phosphate + Gly Met C7H14N2O3S + ADP C10H12N5O10P2  (cytosol)
   Genes: lp_0493

197. L amino acid ligase  Met Tyr
   ATP C10H12N5O13P3 + L-Methionine + L-Tyrosine → ADP C10H12N5O10P2 + H+ + Met Tyr C14H20N2O4S + Phosphate  (cytosol)
   Genes: lp_0493

198. L methionine S oxide reductase  H2O2
   Hydrogen peroxide + L-Methionine → L Methionine S oxide C5H11NO3S + H2O  (cytosol)
   Genes: (lp_1979) or (lp_1835)

199. L methionine R oxide  H2O2
   Hydrogen peroxide + L-Methionine → H2O + L methionine R oxide C5H11NO3S  (cytosol)
   Genes: lp_1836

200. L methionine R oxide reductase  trdrd
   Reduced thioredoxin + L methionine R oxide C5H11NO3S → H2O + L-Methionine + Oxidized thioredoxin  (cytosol)
   Genes: lp_1836

201. L amino acid ligase  met met
   ATP C10H12N5O13P3 + 2 L-Methionine → ADP C10H12N5O10P2 + H+ + Phosphate + Met Met C10H20N2O3S2  (cytosol)
   Genes: lp_0493

202. Methionyl tRNA synthetase
   ATP C10H12N5O13P3 + TRNA(Met) + L-Methionine → AMP C10H12N5O7P + H+ + L-Methionyl-tRNA (Met) + Diphosphate  (cytosol)
   Genes: lp_0454

203. Methionyl tRNA formyltransferase, EC 2.1.2.9
   L-Methionyl-tRNA (Met) + 10-Formyltetrahydrofolate → N-Formylmethionyl-tRNA + 5,6,7,8-Tetrahydrofolate  (cytosol)
   Genes: lp_1616

204. Adenylate kinase (d form)
   DAMP C10H12N5O6P + DATP C10H12N5O12P3 ⇌ 2 DADP C10H12N5O9P2  (cytosol)
   Genes: lp_1058

205. Ecotine transport in via ABC system
   ATP C10H12N5O13P3 [cytosol] + H2O [cytosol] + Ectoine C6H12N2O2 [extracellular] → ADP C10H12N5O10P2 [cytosol] + H+ [cytosol] + Phosphate [cytosol] + Ectoine C6H12N2O2 [cytosol]
   Genes: lp_1607 and lp_1609 and lp_1610 and lp_1608

206. Cardiolipin synthase
   0.02 Phosphatidylglycerol B subtils C3736H7272O1000P100 → 0.01 Cardiolipin B subtilis C7172H13744O1700P200 + Glycerol  (cytosol)
   Genes: lp_3273

207. 3-hydroxyacyl-[acyl-carrier-protein] dehydratase (n-C18:0), EC 2.3.1.-, 4.2.1.-, 4.2.1.61
   (R)-3-Hydroxyoctadecanoyl-[acyl-carrier protein] → H2O + Trans-octadec-2-enoyl-[acyl-carrier protein]  (cytosol)
   Genes: lp_1670

208. Guanine reversible transport via proton symport
   H+ [extracellular] + Guanine [extracellular] ⇌ Guanine [cytosol] + H+ [cytosol]
   Genes: (lp_0848) or (lp_2712)

209. L glutamate transport via proton symport  reversible
   L-Glutamate [extracellular] + H+ [extracellular] → L-Glutamate [cytosol] + H+ [cytosol]
   Genes: lp_2818

210. Cystathionine b-lyase, EC 4.4.1.8
   L-Cystathionine + H2O → Ammonium + Pyruvate + L-Homocysteine  (cytosol)
   Genes: (lp_2536) or (lp_0255) or (lp_2751)

211. Dihydoorotic acid dehydrogenase (quinone8)
   Ubiquinone-8 + (S)-Dihydroorotate → Orotate C5H3N2O4 + Ubiquinol-8  (cytosol)
   Genes: lp_2699

212. Acyl CoA dehydrogenase  dodecanoyl CoA
   Nicotinamide adenine dinucleotide + Dodecanoyl CoA n C120CoA C33H54N7O17P3S ⇌ Trans Dodec 2 enoyl CoA C33H52N7O17P3S + H+ + Nicotinamide adenine dinucleotide - reduced  (cytosol)
   Genes: lp_0163

213. L-glutamate transport via ABC system, EC 3.6.3.21
   ATP C10H12N5O13P3 [cytosol] + H2O [cytosol] + L-Glutamate [extracellular] → ADP C10H12N5O10P2 [cytosol] + H+ [cytosol] + Phosphate [cytosol] + L-Glutamate [cytosol]
   Genes: (lp_2111 and lp_0803) or (lp_3210 and lp_2110)

214. Riboflavin transport in via proton symport
   H+ [extracellular] + Riboflavin C17H20N4O6 [extracellular] → H+ [cytosol] + Riboflavin C17H20N4O6 [cytosol]
   Genes: lp_1887

215. Flavin reductase, EC 1.5.1.30, 1.5.1.41
   H+ + Nicotinamide adenine dinucleotide phosphate - reduced + Riboflavin C17H20N4O6 → Nicotinamide adenine dinucleotide phosphate + Reduced riboflavin C17H22N4O6  (cytosol)
   Genes: lp_0829

216. D lactate transport via proton symport
   H+ [extracellular] + D-Lactate [extracellular] ⇌ H+ [cytosol] + D-Lactate [cytosol]
   Genes: lp_1814

217. L-proline transport via ABC system
   H2O [cytosol] + ATP C10H12N5O13P3 [cytosol] + L-Proline [extracellular] → ADP C10H12N5O10P2 [cytosol] + H+ [cytosol] + Phosphate [cytosol] + L-Proline [cytosol]
   Genes: (lp_0368 and lp_1609 and lp_1608) or (lp_0368 and lp_1609 and lp_0367 and lp_1608) or (lp_1610 and lp_0368 and lp_1609 and lp_1608) or (lp_1610 and lp_0368 and lp_1609) or (lp_1610 and lp_0368 and lp_1609 and lp_0367) or (lp_0368 and lp_0367 and lp_1608) or (lp_1610 and lp_0368 and lp_0367 and lp_1608) or (lp_1610 and lp_0368 and lp_0367) or (lp_1607 and lp_1609 and lp_1608) or (lp_1607 and lp_1609 and lp_0367 and lp_1608) or (lp_1607 and lp_1609 and lp_1610 and lp_1608) or (lp_1607 and lp_1609 and lp_1610) or (lp_1607 and lp_1609 and lp_0367 and lp_1610) or (lp_1607 and lp_0367 and lp_1608) or (lp_1607 and lp_1610 and lp_0367 and lp_1608) or (lp_1607 and lp_1610 and lp_0367) or (lp_1607 and lp_1609 and lp_0367 and lp_1610 and lp_1608) or (lp_1607 and lp_1609 and lp_0368 and lp_1610 and lp_1608) or (lp_1607 and lp_1609 and lp_0368 and lp_0367 and lp_1610) or (lp_1610 and lp_1609 and lp_0368 and lp_1607 and lp_0367 and lp_1608) or (lp_1607 and lp_1609 and lp_0368 and lp_0367 and lp_1608) or (lp_1607 and lp_1609 and lp_0368 and lp_0367) or (lp_1607 and lp_0368 and lp_0367 and lp_1610 and lp_1608) or (lp_1607 and lp_0368 and lp_0367 and lp_1610) or (lp_1607 and lp_0368 and lp_0367 and lp_1608) or (lp_1607 and lp_0368 and lp_0367) or (lp_1610 and lp_0368 and lp_1609 and lp_0367 and lp_1608) or (lp_0368 and lp_1609 and lp_0367) or (lp_0368 and lp_0367)

218. L proline reversible transport via proton symport
   H+ [extracellular] + L-Proline [extracellular] ⇌ H+ [cytosol] + L-Proline [cytosol]
   Genes: lp_3563

219. Prolyl tRNA synthetase
   ATP C10H12N5O13P3 + L-Proline + TRNA(Pro) → AMP C10H12N5O7P + Diphosphate + H+ + L-Prolyl-tRNA(Pro)  (cytosol)
   Genes: lp_2048

220. Aldehyde dehydrogenase  octadecanal  NAD
   Octadecanal C18H36O + H2O + Nicotinamide adenine dinucleotide → 2 H+ + Nicotinamide adenine dinucleotide - reduced + Octadecanoate (n-C18:0)  (cytosol)
   Genes: (lp_0047) or (lp_3092)

221. Inositol transport in via proton symport
   H+ [extracellular] + Myo-Inositol [extracellular] ⇌ H+ [cytosol] + Myo-Inositol [cytosol]
   Genes: (lp_3596) or (lp_3611)

222. Lactose transport via PEP:Pyr PTS
   Phosphoenolpyruvate [cytosol] + Lactose C12H22O11 [extracellular] → Pyruvate [cytosol] + Lactose-6-phosphate [cytosol]
   Genes: (lp_2780 and lp_0439) or (lp_2780 and lp_3010) or (lp_2780 and lp_0436) or (lp_2780 and lp_3507) or (lp_2780 and lp_1155) or (lp_2780 and lp_0247) or (lp_2780 and lp_1164) or (lp_2780 and lp_0286)

223. 6-phospho-beta-galactosidase
   Lactose-6-phosphate + H2O → D-Galactose 6-phosphate + D-Glucose  (cytosol)
   Genes: lp_3629

224. N acetylgalactosamine PTS
   Phosphoenolpyruvate [cytosol] + N Acetyl D galactosamine [extracellular] → Pyruvate [cytosol] + N Acetyl D galactosamine 6 phosphate C8H16NO9P [cytosol]
   Genes: lp_1273 and lp_1274

225. Aldehyde dehydrogenase  nonanal  NAD
   H2O + Nicotinamide adenine dinucleotide + Nonanal C9H18O → Nonanoate C9H17O2 + 2 H+ + Nicotinamide adenine dinucleotide - reduced  (cytosol)
   Genes: (lp_0047) or (lp_3092)

226. Methylmalonate semialdehyde dehydrogenase  acylating
   S Methylmalonate semialdehyde C4H5O3 + Coenzyme A + Nicotinamide adenine dinucleotide → Nicotinamide adenine dinucleotide - reduced + Propanoyl-CoA + CO2  (cytosol)
   Genes: lp_3092

227. Fumarate reversible transport via symport
   H+ [extracellular] + Fumarate [extracellular] ⇌ H+ [cytosol] + Fumarate [cytosol]
   Genes: (lp_1087) or (lp_1102) or (lp_0056) or (lp_2818)

228. L-aspartate oxidase, EC 1.5.99
   L-Aspartate + Fumarate → H+ + Succinate + Iminoaspartate  (cytosol)
   Genes: lp_1113

229. Peptidoglycan glycosyltransferase
   Undecaprenyl-diphospho-N-acetylmuramoyl-(N-acetylglucosamine)-L-alanyl-D-glutamyl-L-lysyl-D-alanyl-D-alanine → Peptidoglycan + Undecaprenyl diphosphate  (cytosol)
   Genes: (lp_1413 and lp_2200 and lp_1751) or (lp_1568 and lp_1413 and lp_1751)

230. Undecaprenyl-diphosphatase
   H2O + Undecaprenyl diphosphate → H+ + Phosphate + Undecaprenyl phosphate  (cytosol)
   Genes: lp_3407

231. UDP-N-acetylglucosamine:undecaprenylphosphate N-acetylglucosamine -1-phosphate transferase
   UDP-N-acetyl-D-glucosamine + Undecaprenyl phosphate → UMP C9H11N2O9P + Undecaprenyl diphospho N-acetyl-glucosamine  (cytosol)
   Genes: lp_0730

232. Rhamnosyltransferase (LPS O16 antigen biosynthesis)
   Undecaprenyl diphospho N-acetyl-glucosamine + DTDP-L-rhamnose → H+ + Rhamanosyl-N-acetylglucosamyl-undecaprenyl diphosphate + DTDP C10H13N2O11P2  (cytosol)
   Genes: (lp_1216) or (lp_1215)

233. Galactofuranose transferse (M tb)
   H2O + Rhamanosyl-N-acetylglucosamyl-undecaprenyl diphosphate + 30 UDP-D-galacto-1,4-furanose → 30 H+ + 30 UDP C9H11N2O12P2 + Galactofuranosyl(30)-rhamanosyl-N-acetylglucosamyl-undecaprenyl diphosphate (M tb)  (cytosol)
   Genes: (lp_1216) or (lp_1215)

234. Cellobiose transport via PEPPyr PTS
   Phosphoenolpyruvate [cytosol] + Cellobiose [extracellular] → 6-Phospho-beta-D-glucosyl-(1,4)-D-glucose [cytosol] + Pyruvate [cytosol]
   Genes: (lp_1273 and lp_0286 and lp_1274) or (lp_2781 and lp_0286 and lp_1273 and lp_2780 and lp_1274) or (lp_2780 and lp_3009 and lp_0286 and lp_1273 and lp_1274) or (lp_1273 and lp_1274)

235. 6-phospho-beta-glucosidase
   H2O + 6-Phospho-beta-D-glucosyl-(1,4)-D-glucose → D-Glucose 6-phosphate + D-Glucose  (cytosol)
   Genes: (lp_2778) or (lp_0440) or (lp_2777) or (lp_3011)

236. Biotin uptake
   Biotin [extracellular] + H+ [extracellular] ⇌ Biotin [cytosol] + H+ [cytosol]
   Genes: lp_0336

237. 3-hydroxy-myristoyl-ACP synthesis
   Dodecanoyl-ACP (n-C12:0ACP) + Malonyl-[acyl-carrier protein] + 2 H+ + Nicotinamide adenine dinucleotide phosphate - reduced → Nicotinamide adenine dinucleotide phosphate + (R)-3-Hydroxytetradecanoyl-[acyl-carrier protein] + Acyl carrier protein + CO2  (cytosol)
   Genes: (lp_3033 and lp_0588 and lp_1675) or (lp_3033 and lp_1671 and lp_1675) or (lp_1674 and lp_0588 and lp_1675) or (lp_1674 and lp_1671 and lp_1675)

238. AACPS10
   Acyl carrier protein + ATP C10H12N5O13P3 + 10-methylstearic acid → AMP C10H12N5O7P + Diphosphate + 10methyl stearyoyl-ACP  (cytosol)
   Genes: lp_2060

239. AGPAT160190
   1-hexadecanoyl-sn-glycerol 3-phosphate + 10methyl stearyoyl-ACP → Acyl carrier protein + 1,2-sn-glycerol 3-phosphate  (cytosol)
   Genes: lp_2060

240. CDP-diacylglycerol synthetase (C16:0, C19:0)
   1,2-sn-glycerol 3-phosphate + CTP C9H12N3O14P3 + H+ → Diphosphate + Cdp diacylglycerol (C16:0, C19:0)  (cytosol)
   Genes: lp_2050

241. Phosphatidylglycerol synthase (C16:0,C19:0)
   Glycerol 3-phosphate + Cdp diacylglycerol (C16:0, C19:0) → CMP C9H12N3O8P + Phosphatidylglycerophosphate (hexadecanoyl, tuberculostearoyl, C16:0, C19:0) + H+  (cytosol)
   Genes: lp_2303

242. AGPAT190
   1-Acyl-sn-glycerol 3-phosphate (branched C19:0) + 10methyl stearyoyl-ACP → 1,2-sn-glycerol 3-phosphate + Acyl carrier protein  (cytosol)
   Genes: lp_2060

243. DASYN190190
   CTP C9H12N3O14P3 + H+ + 1,2-sn-glycerol 3-phosphate → Diphosphate + Cdp diacylglycerol (C19:0, C19:0)  (cytosol)
   Genes: lp_2050

244. PGSA190
   Cdp diacylglycerol (C19:0, C19:0) + Glycerol 3-phosphate → H+ + Phosphatidylglycerophosphate (dituberculostearoyl, C19:0) + CMP C9H12N3O8P  (cytosol)
   Genes: lp_2303

245. FMN reductase  NADPH dependent
   H+ + FMN C17H19N4O9P + Nicotinamide adenine dinucleotide phosphate - reduced → Nicotinamide adenine dinucleotide phosphate + Flavin mononucleotide reduced C17H21N4O9P  (cytosol)
   Genes: lp_0829

246. B-ketoacyl synthetase (n-C18:1)
   8 Malonyl CoA C24H33N7O19P3S + 15 Nicotinamide adenine dinucleotide phosphate - reduced + Acetyl-CoA + 22 H+ → 7 H2O + 15 Nicotinamide adenine dinucleotide phosphate + Octadecenoate (n-C18:1) + 8 CO2 + 9 Coenzyme A  (cytosol)
   Genes: (lp_1675 and lp_1671) or (lp_1671 and lp_0588) or (lp_1675 and lp_0588) or (lp_0588)

247. Adentylate kinase (GTP), EC 2.7.4.10, 2.7.4.4
   GTP C10H12N5O14P3 + AMP C10H12N5O7P ⇌ ADP C10H12N5O10P2 + GDP C10H12N5O11P2  (cytosol)
   Genes: lp_1058

248. Phosphate transport via ABC system, EC 3.6.3.27
   ATP C10H12N5O13P3 [cytosol] + H2O [cytosol] + Phosphate [extracellular] → ADP C10H12N5O10P2 [cytosol] + 2 Phosphate [cytosol] + H+ [cytosol]
   Genes: (lp_0748) or (lp_0750) or (lp_0749) or (lp_0747 and lp_0746 and lp_0748) or (lp_0747 and lp_0733 and lp_0746 and lp_0748) or (lp_0747 and lp_0746 and lp_0750 and lp_0748) or (lp_0733 and lp_0746 and lp_0750 and lp_0748) or (lp_0747 and lp_0733 and lp_0746 and lp_0750 and lp_0748) or (lp_0747 and lp_0733 and lp_0746 and lp_0750) or (lp_0733 and lp_0746 and lp_0750) or (lp_0747 and lp_0733 and lp_0750 and lp_0748) or (lp_0733 and lp_0750 and lp_0748) or (lp_0747 and lp_0733 and lp_0750) or (lp_0733 and lp_0750) or (lp_0747 and lp_0749 and lp_0733 and lp_0750 and lp_0748) or (lp_0747 and lp_0749 and lp_0746 and lp_0750 and lp_0748)

249. 2  3  cyclic nucleotide 2  phosphodiesterase  2  3  cyclic UMP, EC 3.1.4.16
   2',3'-Cyclic UMP + H2O ⇌ H+ + 3 UMP C9H11N2O9P  (cytosol)
   Genes: lp_3400

250. D-ribose transport via ABC system, EC 3.6.3.17
   ATP C10H12N5O13P3 [cytosol] + H2O [cytosol] + D-Ribose [extracellular] → Phosphate [cytosol] + ADP C10H12N5O10P2 [cytosol] + D-Ribose [cytosol] + H+ [cytosol]
   Genes: lp_3659 and lp_3658

251. Aspartyl tRNA synthetase
   L-Aspartate + ATP C10H12N5O13P3 + TRNA(Asp) → L-Aspartyl-tRNA(Asp) + AMP C10H12N5O7P + H+ + Diphosphate  (cytosol)
   Genes: lp_1980

252. Cadmium transport out via ABC system, EC 3.6.3.3, 3.6.3.46
   ATP C10H12N5O13P3 [cytosol] + Cadmium [cytosol] + H2O [cytosol] → ADP C10H12N5O10P2 [cytosol] + Cadmium [extracellular] + H+ [cytosol] + Phosphate [cytosol]
   Genes: lp_3435

253. NAD kinase  dCTP, EC 2.7.1.23
   DCTP C9H12N3O13P3 + Nicotinamide adenine dinucleotide → H+ + DCDP C9H12N3O10P2 + Nicotinamide adenine dinucleotide phosphate  (cytosol)
   Genes: lp_2222

254. L methionine R oxide transport via ABC system
   ATP C10H12N5O13P3 [cytosol] + H2O [cytosol] + L methionine R oxide C5H11NO3S [extracellular] → Phosphate [cytosol] + L methionine R oxide C5H11NO3S [cytosol] + ADP C10H12N5O10P2 [cytosol] + H+ [cytosol]
   Genes: lp_2351 and lp_2352 and lp_2350

255. Maltodextrin glucosidase (maltotetraose)
   H2O + Maltotetraose → D-Glucose + Maltotriose C18H32O16  (cytosol)
   Genes: lp_0263

256. Alcohol dehydrogenase (ethanol, NADP), EC 1.1.1.1, 1.1.1.184, 1.1.1.2
   Ethanol + Nicotinamide adenine dinucleotide phosphate ⇌ Acetaldehyde + H+ + Nicotinamide adenine dinucleotide phosphate - reduced  (cytosol)
   Genes: (lp_2873) or (lp_1665)

257. D-gluconate transport via proton symport, reversible
   D-Gluconate [extracellular] + H+ [extracellular] ⇌ D-Gluconate [cytosol] + H+ [cytosol]
   Genes: lp_1249

258. N-Acetyl-D-glucosamine transport via PEP:Pyr PTS
   N-Acetyl-D-glucosamine [extracellular] + Phosphoenolpyruvate [cytosol] → N-Acetyl-D-glucosamine 6-phosphate [cytosol] + Pyruvate [cytosol]
   Genes: (lp_1273 and lp_1274) or (lp_2531) or (lp_2969)

259. Aldehyde dehydrogenase  hexanal  NAD, EC 1.2.1.3, 1.2.1.36, 1.2.1.48
   H2O + Nicotinamide adenine dinucleotide + Hexanal C6H12O → 2 H+ + Hexanoate (n-C6:0) + Nicotinamide adenine dinucleotide - reduced  (cytosol)
   Genes: (lp_0047) or (lp_3092)

260. 2-oxoisovalerate dehydrogenase (acylating; 3-methyl-2-oxobutanoate), EC 1.2.1.25
   3-Methyl-2-oxobutanoate + Coenzyme A + Nicotinamide adenine dinucleotide → CO2 + Nicotinamide adenine dinucleotide - reduced + Isobutyryl-CoA  (cytosol)
   Genes: lp_2154 and lp_2152 and lp_2153 and lp_2151

261. Isobutyryl phosphotransacetylase
   Phosphate + Isobutyryl-CoA → Coenzyme A + Isobutyryl phosphate  (cytosol)
   Genes: lp_0807

262. Isobutyryl p acyl kinase
   Isobutyryl phosphate + ADP C10H12N5O10P2 → 2 methylpropanoic acid + ATP C10H12N5O13P3  (cytosol)
   Genes: (lp_0210) or (lp_2242) or (lp_0310)

263. Acyl CoA dehydrogenase  isobutyryl CoA, EC 1.3.99.2
   O2 + 2 Isobutyryl-CoA → 2 H2O + 2 2-Methylprop-2-enoyl-CoA  (cytosol)
   Genes: lp_0163

264. Choline sulfate transport in via ABC system
   H2O [cytosol] + Choline sulfate [extracellular] + ATP C10H12N5O13P3 [cytosol] → Choline sulfate [cytosol] + ADP C10H12N5O10P2 [cytosol] + H+ [cytosol] + Phosphate [cytosol]
   Genes: lp_1607 and lp_1609 and lp_1610 and lp_1608

265. Calcium efflux  via ABC system, EC 3.6.3, 3.6.3.8
   H2O [cytosol] + ATP C10H12N5O13P3 [cytosol] + Calcium [cytosol] → Phosphate [cytosol] + Calcium [extracellular] + ADP C10H12N5O10P2 [cytosol] + H+ [cytosol]
   Genes: lp_0567

266. Glycerol teichoic acid  n45   unlinked  unsubstituted
   UDP-N-acetyl-D-glucosamine + UDP-N-acetyl-D-mannosamine + 45 CDPglycerol C12H19N3O13P2 → UMP C9H11N2O9P + Glycerol teichoic acid n45 unlinked unsubstituted C151H297N2O238P46 + 46 H+ + 45 CMP C9H12N3O8P + UDP C9H11N2O12P2  (cytosol)
   Genes: lp_0730 and lp_0268 and lp_0343 and lp_0564 and lp_0344 and lp_1977

267. 2  3  cyclic nucleotide 2  phosphodiesterase  2  3  cyclic CMP, EC 3.1.4.16
   2',3'-Cyclic CMP + H2O ⇌ H+ + 3 CMP C9H12N3O8P  (cytosol)
   Genes: lp_3400

268. 3  nucleotidase  3  cMP, EC 3.1.3.6
   3 CMP C9H12N3O8P + H2O ⇌ Cytidine + Phosphate  (cytosol)
   Genes: lp_3400

269. NAD kinase  GTP, EC 2.7.1.23
   GTP C10H12N5O14P3 + Nicotinamide adenine dinucleotide → GDP C10H12N5O11P2 + H+ + Nicotinamide adenine dinucleotide phosphate  (cytosol)
   Genes: lp_2222

270. Dihydroneopterin aldolase
   Dihydroneopterin → 2 Amino 4 hydroxy 6 hydroxymethyl 7 8 dihydropteridine C7H9N5O2 + Glycolaldehyde  (cytosol)
   Genes: (lp_3298) or (lp_3299)

271. Dihydropteroate synthase
   2 Amino 4 hydroxy 6 hydroxymethyl 7 8 dihydropteridine C7H9N5O2 + 4-Aminobenzoate → H2O + Dihydropteroate  (cytosol)
   Genes: lp_3294

272. 2-amino-4-hydroxy-6-hydroxymethyldihydropteridine diphosphokinase
   ATP C10H12N5O13P3 + 2 Amino 4 hydroxy 6 hydroxymethyl 7 8 dihydropteridine C7H9N5O2 → AMP C10H12N5O7P + H+ + 2 Amino 4 hydroxy 6 hydroxymethyl 7 8 dihydropteridine diphosphate C7H8N5O8P2  (cytosol)
   Genes: (lp_3298) or (lp_3297)

273. Dihydropteroate synthase, EC 2.5.1.15
   4-Aminobenzoate + 2 Amino 4 hydroxy 6 hydroxymethyl 7 8 dihydropteridine diphosphate C7H8N5O8P2 → Dihydropteroate + Diphosphate  (cytosol)
   Genes: lp_3294

274. Spectinomycin 3"-adenylyltransferase
   Spectinomycin + ATP C10H12N5O13P3 + H+ → Diphosphate + 3''-Adenylylspectinomycin  (cytosol)
   Genes: lp_0098

275. Sn-Glycerol 3-phosphate transport via ABC system, EC 3.6.3.20
   ATP C10H12N5O13P3 [cytosol] + H2O [cytosol] + Glycerol 3-phosphate [extracellular] → ADP C10H12N5O10P2 [cytosol] + H+ [cytosol] + Phosphate [cytosol] + Glycerol 3-phosphate [cytosol]
   Genes: (lp_0175 and lp_0180 and lp_0176) or (lp_0175 and lp_0180 and lp_0176 and lp_3635) or (lp_0177 and lp_0180 and lp_0175 and lp_0176) or (lp_0177 and lp_0180 and lp_0176 and lp_3635) or (lp_0177 and lp_0180 and lp_0175 and lp_0176 and lp_3635) or (lp_0177 and lp_0180 and lp_0175 and lp_3635) or (lp_0177 and lp_0180 and lp_3635) or (lp_0177 and lp_0176 and lp_0175 and lp_3635) or (lp_0177 and lp_0176 and lp_3635) or (lp_0177 and lp_0175 and lp_3635) or (lp_0177 and lp_3635)

276. Phosphatidylglycerol synthase (n-C14:0)
   CDP-1,2-ditetradecanoylglycerol + Glycerol 3-phosphate → Phosphatidylglycerophosphate (ditetradecanoyl, n-C14:0) + CMP C9H12N3O8P + H+  (cytosol)
   Genes: lp_2303

277. Glycerol-3-phosphate dehydrogenase (ubiquinone-8)
   Glycerol 3-phosphate + Ubiquinone-8 → Ubiquinol-8 + Dihydroxyacetone phosphate  (cytosol)
   Genes: lp_0371

278. Glycerol 3 phosphate dehydrogenase  menaquinone 7
   Glycerol 3-phosphate + Menaquinone 7 C46H64O2 → Menaquinol 7 C46H66O2 + Dihydroxyacetone phosphate  (cytosol)
   Genes: lp_0371

279. Menaquinol oxidase  71 protons
   2 H+ [cytosol] + 0.5 O2 [cytosol] + Menaquinol 7 C46H66O2 [cytosol] → H2O [cytosol] + 2 H+ [extracellular] + Menaquinone 7 C46H64O2 [cytosol]
   Genes: (lp_1126 and lp_1125) or (lp_1129 and lp_1126 and lp_1128 and lp_1125)

280. NADH dehydrogenase  Menaquinone 7  no proton
   Nicotinamide adenine dinucleotide - reduced + Menaquinone 7 C46H64O2 + H+ → Menaquinol 7 C46H66O2 + Nicotinamide adenine dinucleotide  (cytosol)
   Genes: (lp_0313) or (lp_1069)

281. Cytidine transport in via proton symport
   Cytidine [extracellular] + H+ [extracellular] → Cytidine [cytosol] + H+ [cytosol]
   Genes: lp_3204

282. 2 keto 4 methylthiobutyrate transamination
   L-Aspartate + 2-keto-4-methylthiobutyrate → Oxaloacetate + L-Methionine  (cytosol)
   Genes: lp_0339

283. D-sorbitol transport via PEP:Pyr PTS
   D-Sorbitol [extracellular] + Phosphoenolpyruvate [cytosol] → D-Sorbitol 6-phosphate [cytosol] + Pyruvate [cytosol]
   Genes: lp_1273 and lp_1274

284. PPTGS TB2
   Undecaprenyl-diphospho-N-acetylmuramoyl-(N-acetylglucosamine)-L-alanyl-gamma-D-glutamyl-L-lysyl-D-alanyl-D-alanine → H+ + Undecaprenyl diphosphate + Peptidoglycan subunit (for Mycobacterium tuberculosis)  (cytosol)
   Genes: lp_2200

285. Arsenobetaine transport in via proton symport
   H+ [extracellular] + ARSENOBETAINE C5H11AsO2 [extracellular] → H+ [cytosol] + ARSENOBETAINE C5H11AsO2 [cytosol]
   Genes: lp_3324

286. Cyclopropane fatty acid synthase n180
   Cis Octadec 2 enoyl acyl carrier protein + S-Adenosyl-L-methionine → S-Adenosyl-L-homocysteine + Cyclopropanoyl octadecanoyl acyl carrier protein + H+  (cytosol)
   Genes: lp_1696

287. 1 Acyl glycerol 3 phosphate acyltransferase lactis specific specific
   0.005 Cis Tetradec 2 enoyl acyl carrier protein + 0.01 1 Acyl sn glycerol 3 phosphate lactis specific + 0.13 Cyclopropanoyl octadecanoyl acyl carrier protein + 0.295 Hexadecanoyl acyl carrier protein + 0.09 Tetradecanoyl acyl carrier protein + 0.44 Cis Octadec 2 enoyl acyl carrier protein + 0.01 Octadecanoyl acyl carrier protein + 0.03 Cis Hexadec 2 enoyl acyl carrier protein → Acyl carrier Protein + 0.01 Phosphatidic acid Lactis specific  (cytosol)
   Genes: lp_2060

288. CDP Diacylglycerol synthetase Lactis specific
   CTP C9H12N3O14P3 + H+ + 0.01 Phosphatidic acid Lactis specific ⇌ Diphosphate + 0.01 CDPdiacylglycerol lactis specific  (cytosol)
   Genes: lp_2050

289. NALN6
   2-Amino-3-phosphonopropanoate + N-Acetyl-L-2-amino-6-oxopimelate → 3-Phosphonopyruvate + N6-Acetyl-LL-2,6-diaminoheptanedioate  (cytosol)
   Genes: (lp_2684) or (lp_1280) or (lp_0710)

290. L-glutamine transport via ABC system, EC 3.6.3.21
   L-Glutamine [extracellular] + ATP C10H12N5O13P3 [cytosol] + H2O [cytosol] → ADP C10H12N5O10P2 [cytosol] + L-Glutamine [cytosol] + H+ [cytosol] + Phosphate [cytosol]
   Genes: (lp_0881 and lp_0882 and lp_0878 and lp_0883) or (lp_0803 and lp_0802)

291. Phosphoribosylformylglycinamidine synthase, EC 6.3.5.3
   ATP C10H12N5O13P3 + L-Glutamine + N2-Formyl-N1-(5-phospho-D-ribosyl)glycinamide + H2O → 2 H+ + ADP C10H12N5O10P2 + L-Glutamate + 2-(Formamido)-N1-(5-phospho-D-ribosyl)acetamidine + Phosphate  (cytosol)
   Genes: lp_2726 and lp_2724 and lp_2725

292. Phosphoribosylaminoimidazole synthetase, EC 6.3.3.1
   ATP C10H12N5O13P3 + 2-(Formamido)-N1-(5-phospho-D-ribosyl)acetamidine → ADP C10H12N5O10P2 + H+ + Phosphate + 5-amino-1-(5-phospho-D-ribosyl)imidazole  (cytosol)
   Genes: lp_2722

293. 4 amino 5 hydroxymethyl 2 methylpyrimidine synthetase
   5-amino-1-(5-phospho-D-ribosyl)imidazole + H2O → 4-Amino-5-hydroxymethyl-2-methylpyrimidine + Glycolaldehyde + 0.5 O2 + Phosphate  (cytosol)
   Genes: (lp_1072) or (lp_2936)

294. Hydroxymethylpyrimidine kinase (UTP)
   4-Amino-5-hydroxymethyl-2-methylpyrimidine + UTP C9H11N2O15P3 → 4-Amino-2-methyl-5-phosphomethylpyrimidine + H+ + UDP C9H11N2O12P2  (cytosol)
   Genes: lp_0114

295. Hydroxymethylpyrimidine kinase (CTP)
   4-Amino-5-hydroxymethyl-2-methylpyrimidine + CTP C9H12N3O14P3 → 4-Amino-2-methyl-5-phosphomethylpyrimidine + CDP C9H12N3O11P2 + H+  (cytosol)
   Genes: lp_0114

296. Hydroxymethylpyrimidine kinase (GTP)
   4-Amino-5-hydroxymethyl-2-methylpyrimidine + GTP C10H12N5O14P3 → 4-Amino-2-methyl-5-phosphomethylpyrimidine + GDP C10H12N5O11P2 + H+  (cytosol)
   Genes: lp_0114

297. Phosphoribosylaminoimidazole carboxylase  ATP dependent
   ATP C10H12N5O13P3 + CO2 + H2O + 5-amino-1-(5-phospho-D-ribosyl)imidazole → 5-amino-1-(5-phospho-D-ribosyl)imidazole-4-carboxylate + ADP C10H12N5O10P2 + 2 H+ + Phosphate  (cytosol)
   Genes: lp_2729 and lp_2728

298. L amino acid ligase  gly gln
   L-Glutamine + ATP C10H12N5O13P3 + Glycine → ADP C10H12N5O10P2 + H+ + Phosphate + Gly Gln C7H13N3O4  (cytosol)
   Genes: lp_0493

299. Imidazole glycerol 3 phosphate synthase, EC 2.4.2.-, 4.1.3.-, 4.3.2.
   5-[(5-phospho-1-deoxyribulos-1-ylamino)methylideneamino]-1-(5-phosphoribosyl)imidazole-4-carboxamide + L-Glutamine → D-erythro-1-(Imidazol-4-yl)glycerol 3-phosphate + 5-Amino-1-(5-Phospho-D-ribosyl)imidazole-4-carboxamide + L-Glutamate + 2 H+  (cytosol)
   Genes: lp_2557 and lp_2554

300. Imidazoleglycerol phosphate dehydratase, EC 4.2.1.19
   D-erythro-1-(Imidazol-4-yl)glycerol 3-phosphate + H+ → H2O + 3-(Imidazol-4-yl)-2-oxopropyl phosphate  (cytosol)
   Genes: lp_2558

301. NMN permease
   NMN C11H14N2O8P [extracellular] → NMN C11H14N2O8P [cytosol]
   Genes: lp_0559

302. QRr
   H+ + Ubiquinone + Nicotinamide adenine dinucleotide phosphate - reduced ⇌ Nicotinamide adenine dinucleotide phosphate + Ubiquinol  (cytosol)
   Genes: lp_0111

303. L 2 hydroxyisocaproate dehydrogenase
   H+ + Nicotinamide adenine dinucleotide - reduced + 4-Methyl-2-oxopentanoate ⇌ L 2 hydroxyisocaproate + Nicotinamide adenine dinucleotide  (cytosol)
   Genes: (lp_2532) or (lp_2788)

304. MDFDH
   Nicotinamide adenine dinucleotide + Mycothiol conjugated methanol ⇌ Mycothiol conjugated aldehyde + H+ + Nicotinamide adenine dinucleotide - reduced  (cytosol)
   Genes: (lp_2873) or (lp_1665)

305. Aldehyde dehydrogenase  NAD, EC 1.2.1.3
   H2O + Nicotinamide adenine dinucleotide + Imidazole 4 acetaldehyde C5H7N2O → Imidazole 4 acetate C5H6N2O2 + 2 H+ + Nicotinamide adenine dinucleotide - reduced  (cytosol)
   Genes: (lp_0047) or (lp_3092)

306. Arbutin transport via PEPPyr PTS
   Phosphoenolpyruvate [cytosol] + Arbutin C12H16O7 [extracellular] → Arbutin 6-phosphate [cytosol] + Pyruvate [cytosol]
   Genes: (lp_3513 and lp_1273 and lp_1274) or (lp_3229 and lp_1273 and lp_1274) or (lp_1273 and lp_3527 and lp_1274)

307. Formylmethionine deformylase, EC 3.5.1.31
   H2O + N Formyl L methionine C6H10NO3S → Formate + L-Methionine  (cytosol)
   Genes: (lp_2155) or (lp_2935)

308. Formate Dehydrogenase(Ferredoxin dependent)
   Ferredoxin (reduced form 4:2) + CO2 + H+ ⇌ Ferredoxin (oxidized form 4:2) + Formate  (cytosol)
   Genes: lp_1497

309. Hypoxanthine reversible transport via proton symport
   H+ [extracellular] + Hypoxanthine [extracellular] ⇌ H+ [cytosol] + Hypoxanthine [cytosol]
   Genes: (lp_0848) or (lp_2712)

310. Maltodextrin glucosidase  dextrin
   Dextrin C12H20O10 + 2 H2O → 2 D-Glucose  (cytosol)
   Genes: lp_0263

311. L-arginine transport via ABC system, EC 3.6.3.21
   L-Arginine [extracellular] + ATP C10H12N5O13P3 [cytosol] + H2O [cytosol] → ADP C10H12N5O10P2 [cytosol] + L-Arginine [cytosol] + H+ [cytosol] + Phosphate [cytosol]
   Genes: (lp_3209 and lp_3210 and lp_2110) or (lp_3210 and lp_2110 and lp_3214) or (lp_2314 and lp_2110 and lp_0802) or (lp_2314 and lp_2111 and lp_0802) or (lp_2314 and lp_0803 and lp_0802) or (lp_2110 and lp_2111 and lp_0802) or (lp_2111 and lp_0802) or (lp_0803 and lp_2111 and lp_0802) or (lp_2110 and lp_0803 and lp_0802) or (lp_0803 and lp_0802) or (lp_2314 and lp_2111 and lp_2110) or (lp_2314 and lp_2111) or (lp_0803 and lp_2314 and lp_2111) or (lp_2111 and lp_2110) or (lp_2111) or (lp_0803 and lp_2111) or (lp_0803 and lp_2111 and lp_2110) or (lp_2314 and lp_0803 and lp_2110) or (lp_2314 and lp_0803) or (lp_0803 and lp_2110) or (lp_0803)

312. Arabinose reductase, EC 1.1.1.2, 1.1.1.21
   H+ + Nicotinamide adenine dinucleotide phosphate - reduced + L-Arabinose ⇌ L Arabinitol C5H12O5 + Nicotinamide adenine dinucleotide phosphate  (cytosol)
   Genes: (lp_3403) or (lp_0136)

313. 2-oxoisovalerate dehydrogenase (acylating; 4-methyl-2-oxopentaoate), EC 1.2.1, 1.2.1.25
   Coenzyme A + 4-Methyl-2-oxopentanoate + Nicotinamide adenine dinucleotide ⇌ Nicotinamide adenine dinucleotide - reduced + Isovaleryl-CoA + CO2  (cytosol)
   Genes: lp_2154 and lp_2152 and lp_2153 and lp_2151

314. Isovaleryl coa phosphotransacetylation
   Phosphate + Isovaleryl-CoA → Coenzyme A + Isovaleryl phosphate  (cytosol)
   Genes: lp_0807

315. Isovaleryl p acyl kinase
   ADP C10H12N5O10P2 + Isovaleryl phosphate → ATP C10H12N5O13P3 + 3 methylbutanoic acid  (cytosol)
   Genes: (lp_0210) or (lp_2242) or (lp_0310)

316. 3 hydroxy 1 pyrroline 5 carboxylate dehydrogenase, EC 1.5.1.12
   2 H2O + Nicotinamide adenine dinucleotide + L 1 Pyrroline 3 hydroxy 5 carboxylate C5H6NO3 → 4-Hydroxy-L-glutamate + H+ + Nicotinamide adenine dinucleotide - reduced  (cytosol)
   Genes: lp_3092

317. D sorbitol transport in via proton symport
   H+ [extracellular] + D-Sorbitol [extracellular] → H+ [cytosol] + D-Sorbitol [cytosol]
   Genes: (lp_0975) or (lp_0331)

318. L-methionine transport via ABC system
   ATP C10H12N5O13P3 [cytosol] + L-Methionine [extracellular] + H2O [cytosol] → H+ [cytosol] + ADP C10H12N5O10P2 [cytosol] + L-Methionine [cytosol] + Phosphate [cytosol]
   Genes: (lp_1746 and lp_1744 and lp_1745) or (lp_2351 and lp_2352 and lp_2350)

319. Pyruvate dehydrogenase (dihydrolipoamide dehydrogenase) reversible, EC 1.8.1, 1.8.1.4
   Nicotinamide adenine dinucleotide + Dihydrolipoamide C8H17NOS2 → H+ + Lipoamide C8H15NOS2 + Nicotinamide adenine dinucleotide - reduced  (cytosol)
   Genes: lp_2151

320. Acyl carrier protein phosphodiesterase
   Acyl carrier protein + H2O → H+ + Pantetheine 4'-phosphate + Apoprotein  (cytosol)
   Genes: lp_0955

321. Acyl-CoA dehydrogenase (hexadecanoyl-CoA)
   Palmitoyl-CoA (n-C16:0CoA) + Nicotinamide adenine dinucleotide → H+ + Trans-Hexadec-2-enoyl-CoA + Nicotinamide adenine dinucleotide - reduced  (cytosol)
   Genes: lp_0163

322. Acyl-CoA dehydrogenase (octanoyl-CoA), EC 1.3.99.3
   Nicotinamide adenine dinucleotide + Octanoyl-CoA (n-C8:0CoA) → H+ + Trans-Oct-2-enoyl-CoA + Nicotinamide adenine dinucleotide - reduced  (cytosol)
   Genes: lp_0163

323. Mannitol transport via PEP:Pyr PTS
   D-Mannitol [extracellular] + Phosphoenolpyruvate [cytosol] → D-Mannitol 1-phosphate [cytosol] + Pyruvate [cytosol]
   Genes: (lp_1273 and lp_0232 and lp_0230 and lp_1274) or (lp_1273 and lp_0230 and lp_1274) or (lp_0230 and lp_0232)

324. Aldehyde dehydrogenase  tridecanal  NAD
   H2O + Nicotinamide adenine dinucleotide + Tridecanal C13H26O → Tridecanoate C13H25O2 + 2 H+ + Nicotinamide adenine dinucleotide - reduced  (cytosol)
   Genes: (lp_0047) or (lp_3092)

325. Peptidoglycan subunit synthesis
   Undecaprenyl-diphospho-N-acetylmuramoyl-(N-acetylglucosamine)-L-ala-D-glu-meso-2,6-diaminopimeloyl-D-ala-D-ala → Undecaprenyl diphosphate + Peptidoglycan subunit of Escherichia coli + H+  (cytosol)
   Genes: lp_2200

326. 3-hydroxyacyl-[acyl-carrier-protein] dehydratase (n-C12:1), EC 4.2.1.61
   (R)-3-hydroxy-cis-dodec-5-enoyl-[acyl-carrier protein] → H2O + Trans-3-cis-5-dodecenoyl-[acyl-carrier protein]  (cytosol)
   Genes: lp_1670

327. Purine nucleoside phosphorylase  nebularine, EC 2.4.2.1
   H+ + Phosphate + Nebularine C10H12N4O4 ⇌ Alpha-D-Ribose 1-phosphate + Purine C5H5N4  (cytosol)
   Genes: lp_0125

328. Glycine reversible transport via proton symport
   Glycine [extracellular] + H+ [extracellular] ⇌ H+ [cytosol] + Glycine [cytosol]
   Genes: (lp_2240) or (lp_3339) or (lp_0120) or (lp_1811)

329. L amino acid ligase  gly tyr
   L-Tyrosine + ATP C10H12N5O13P3 + Glycine → H+ + Phosphate + ADP C10H12N5O10P2 + Gly Try C11H14N2O4  (cytosol)
   Genes: lp_0493

330. L amino acid ligase  L glycine L glycine
   2 Glycine + ATP C10H12N5O13P3 → ADP C10H12N5O10P2 + H+ + Phosphate + Glycylglycine C4H8N2O3  (cytosol)
   Genes: lp_0493

331. Glycyl tRNA synthetase
   ATP C10H12N5O13P3 + TRNA(Gly) + Glycine → H+ + AMP C10H12N5O7P + Glycyl-tRNA(Gly) + Diphosphate  (cytosol)
   Genes: lp_1964 and lp_1965

332. Xanthine transport in via proton symport
   Xanthine [extracellular] + H+ [extracellular] → H+ [cytosol] + Xanthine [cytosol]
   Genes: lp_2710

333. Xanthine reversible transport
   Xanthine [extracellular] ⇌ Xanthine [cytosol]
   Genes: lp_2710

334. Acetylornithine deacetylase, EC 3.5.1.14, 3.5.1.16
   N2-Acetyl-L-ornithine + H2O → L Ornithine C5H13N2O2 + Acetate  (cytosol)
   Genes: (lp_2855) or (lp_1923)

335. Sodium proton antiporter  HNA is 11
   Sodium [cytosol] + H+ [extracellular] ⇌ H+ [cytosol] + Sodium [extracellular]
   Genes: (lp_0815) or (lp_0902) or (lp_0192) or (lp_3338) or (lp_2608) or (lp_3122) or (lp_2674)

336. Beta glucosidase  methyl alpha D glucoside, EC 3.2.1.21
   H2O + Alpha Methyl D glucoside C7H14O6 → D-Glucose + Methanol  (extracellular)
   Genes: lp_3525

337. Nitrate transport in via proton symport
   H+ [extracellular] + Nitrate [extracellular] → Nitrate [cytosol] + H+ [cytosol]
   Genes: lp_1481

338. Glycerophosphodiester phosphodiesterase (Glycerophosphoinositol), EC 3.1.4.44
   Sn-Glycero-3-phospho-1-inositol + H2O → Glycerol 3-phosphate + H+ + Myo-Inositol  (cytosol)
   Genes: (lp_1578) or (lp_2582)

339. Urate permease
   Urate C5H4N4O3 [extracellular] + H+ [extracellular] ⇌ Urate C5H4N4O3 [cytosol] + H+ [cytosol]
   Genes: lp_2710

340. Penicillin acylase
   H+ + H2O + Penicillin C9H11N2O4S → Formate + 6 Aminopenicillanate C8H13N2O3S  (cytosol)
   Genes: (lp_0067) or (lp_3362)

341. D-xylose transport in via proton symport
   H+ [extracellular] + D-Xylose [extracellular] → H+ [cytosol] + D-Xylose [cytosol]
   Genes: lp_3557